De Novo Triacylglycerol Biosynthesis TG(15:0/18:3(9Z,12Z,15Z)/20:1(11Z)) (SMP0073684, PW074700)

Organism: Bos taurus
Category: Metabolite Pathway / Metabolic
Propagated by homology from SMP0017468

Steps
1. NADH + Dihydroxyacetone phosphate + Hydrogen Ion => NAD + Glycerol 3-phosphate; enzyme: Glycerol-3-phosphate dehydrogenase [NAD(+)], cytoplasmic (GPD1)
2. Pentadecanoyl-CoA + Glycerol 3-phosphate => Coenzyme A + LPA(15:0/0:0); enzyme: Dihydroxyacetone phosphate acyltransferase (GNPAT)
3. Transport: LPA(15:0/0:0) [Mitochondrial Outer Membrane] => LPA(15:0/0:0) [Endoplasmic Reticulum Membrane]
4. alpha-Linolenoyl-CoA + LPA(15:0/0:0) => Coenzyme A + PA(15:0/18:3(9Z,12Z,15Z)); enzyme: 1-acyl-sn-glycerol-3-phosphate acyltransferase alpha (AGPAT1)
5. Water + PA(15:0/18:3(9Z,12Z,15Z)) => DG(15:0/18:3(9Z,12Z,15Z)/0:0) + Phosphate; enzyme: Lipin 1 (LPIN1)
6. Gondoyl-CoA + DG(15:0/18:3(9Z,12Z,15Z)/0:0) => Coenzyme A + TG(15:0/18:3(9Z,12Z,15Z)/20:1(11Z)); enzyme: Diacylglycerol O-acyltransferase 1 (DGAT1)

Linked pathways
Glycolysis via Dihydroxyacetone phosphate

Proteins
Glycerol-3-phosphate dehydrogenase [NAD(+)], cytoplasmic (GPD1, Q5EA88); Dihydroxyacetone phosphate acyltransferase (GNPAT, A4IF87); Lipin 1 (LPIN1, E1BPE8); Diacylglycerol O-acyltransferase 1 (DGAT1, Q8MK44); 1-acyl-sn-glycerol-3-phosphate acyltransferase alpha (AGPAT1, Q95JH2)

Metabolites
Coenzyme A; DG(15:0/18:3(9Z,12Z,15Z)/0:0); Dihydroxyacetone phosphate; Glycerol 3-phosphate; Gondoyl-CoA; Hydrogen Ion; LPA(15:0/0:0); NAD; NADH; PA(15:0/18:3(9Z,12Z,15Z)); Pentadecanoyl-CoA; Phosphate; TG(15:0/18:3(9Z,12Z,15Z)/20:1(11Z)); Water; alpha-Linolenoyl-CoA

Description
A triglyceride (TG, triacylglycerol, TAG, or triacylglyceride) is an ester derived from glycerol and three fatty acids. Triglycerides are the main constituents of body fat in humans and other animals, as well as vegetable fat. They are also present in the blood to enable the bidirectional transference of adipose fat and blood glucose from the liver, and are a major component of human skin oils (Wikipedia). De novo biosynthesis of triglycerides is also known as the phosphatidic acid pathway, and it is mainly associated with the liver and adipose tissue. All membrane-localized enzymes are coloured dark green in the image. First, dihydroxyacetone phosphate (or glycerone phosphate) from glycolysis is used by the cytosolic enzyme glycerol-3-phosphate dehydrogenase [NAD(+)] to synthesize sn-glycerol 3-phosphate. Second, the mitochondrial outer membrane enzyme glycerol-3-phosphate acyltransferase esterifies an acyl-group to the sn-1 position of sn-glycerol 3-phosphate to form 1-acyl-sn-glycerol 3-phosphate (lysophosphatidic acid or LPA). The next three steps are localized to the endoplasmic reticulum membrane. The enzyme 1-acyl-sn-glycerol-3-phosphate acyltransferase converts LPA into phosphatidic acid (1,2-diacyl-sn-glycerol 3-phosphate) by esterifying an acyl-group to the sn-2 position of the glycerol backbone. Next, magnesium-dependent phosphatidate phosphatase catalyzes the conversion of phosphatidic acid into diacylglycerol. Last, the enzyme diacylglycerol O-acyltransferase synthesizes triacylglycerol from diacylglycerol and a fatty acyl-CoA.

References
PMID 8944226, PMID 16305752, PMID 11860120, PMID 19393038, PMID 11827942, PMID 12077321